Gut microbiome atlas model msp_1007: Aminoacyl-tRNA biosynthesis
Organism: [Coprobacillus] sp. CAG:698 (metagenomic species pangenome msp_1007)
18 reactions.
The model file names no subsystems; reactions are grouped by the subsystem or pathway that their identifiers have in BiGG, VMH, KEGG or MetaCyc, so a group may be only a fragment of its pathway.

1. L-Tyrosine:tRNA(Tyr) ligase (AMP-forming), EC 6.1.1.1
   ATP + H+ + L-Tyrosine + tRNA(Tyr) -> PPi + AMP + L-Tyrosyl-tRNA(Tyr)  (cytosol)

2. L-Alanine:tRNA(Ala) ligase (AMP-forming), EC 6.1.1.7
   ATP + L-Alanine + H+ + tRNA(Ala) -> PPi + AMP + L-Alanyl-tRNA  (cytosol)

3. L-Arginine:tRNA(Arg) ligase (AMP-forming), EC 6.1.1.19
   ATP + L-Arginine + H+ + tRNA(Arg) -> PPi + AMP + L-Arginyl-tRNA  (cytosol)

4. L-Asparagine:tRNA(Asn) ligase (AMP-forming), EC 6.1.1.22
   ATP + H+ + L-Asparagine + tRNA(Asn) -> PPi + AMP + Asn-tRNA(Asn)  (cytosol)

5. L-Cysteine:tRNA(Cys) ligase (AMP-forming), EC 6.1.1.16
   ATP + H+ + L-Cysteine + tRNA(Cys) -> PPi + AMP + L-Cysteinyl-tRNA(Cys)  (cytosol)

6. L-Glutamine:tRNA(Gln) ligase (AMP-forming), EC 6.1.1.18
   ATP + L-Glutamine + H+ + tRNA(Gln) -> PPi + AMP + Gln-tRNA(Gln)  (cytosol)

7. Glycine:tRNA(Gly) ligase (AMP-forming), EC 6.1.1.14
   ATP + Glycine + H+ + tRNA(Gly) -> PPi + AMP + Glycyl-tRNA(Gly)  (cytosol)

8. L-Histidine:tRNA(His) ligase (AMP-forming), EC 6.1.1.21
   ATP + H+ + L-Histidine + tRNA(His) -> PPi + AMP + L-Histidyl-tRNA(His)  (cytosol)

9. L-Isoleucine:tRNA(Ile) ligase (AMP-forming), EC 6.1.1.5
   ATP + H+ + L-Isoleucine + tRNA(Ile) -> PPi + AMP + L-Isoleucyl-tRNA(Ile)  (cytosol)

10. L-Leucine:tRNA(Leu) ligase (AMP-forming), EC 6.1.1.4
   ATP + H+ + L-Leucine + tRNA(Leu) -> PPi + AMP + L-Leucyl-tRNA  (cytosol)

11. L-Methionine:tRNAMet ligase (AMP-forming), EC 6.1.1.10
   ATP + L-Methionine + H+ + tRNA(Met) -> PPi + AMP + L-Methionyl-tRNA  (cytosol)

12. L-Phenylalanine:tRNA(Ala) ligase (AMP-forming), EC 6.1.1.20
   ATP + L-Phenylalanine + H+ + tRNA(Phe) -> PPi + AMP + L-Phenylalanyl-tRNA(Phe)  (cytosol)

13. L-Proline:tRNA(Pro) ligase (AMP-forming), EC 6.1.1.15
   ATP + H+ + L-Proline + tRNA(Pro) -> PPi + AMP + L-Prolyl-tRNA(Pro)  (cytosol)

14. L-Serine:tRNA(Ser) ligase (AMP-forming), EC 6.1.1.11
   ATP + L-Serine + tRNA(Ser) -> PPi + AMP + L-Seryl-tRNA(Ser)  (cytosol)

15. L-Threonine:tRNA(Thr) ligase (AMP-forming), EC 6.1.1.3
   ATP + L-Threonine + tRNA(Thr) -> PPi + AMP + L-Threonyl-tRNA(Thr)  (cytosol)

16. L-Tryptophan -tRNA(Trp) ligase (AMP-forming), EC 6.1.1.2
   ATP + L-Tryptophan + H+ + tRNA(Trp) -> PPi + AMP + L-Tryptophanyl-tRNA(Trp)  (cytosol)

17. L-Valine:tRNAVal ligase (AMP-forming), EC 6.1.1.9
   ATP + H+ + L-Valine + tRNA(Val) -> PPi + AMP + L-Valyl-tRNA(Val)  (cytosol)

18. L-Aspartate:tRNA(Asp) ligase (AMP-forming), EC 6.1.1.12, 6.1.1.23
   ATP + L-Aspartate + H+ + tRNA(Asp) -> PPi + AMP + L-Aspartyl-tRNA(Asp)  (cytosol)